One subsystem of Lactobacillus aviarius strain UMNLAv98 (Tjmoutinho/Lactobacillus), a genome-scale metabolic model of Ligilactobacillus aviarius: 36 reactions and 30 genes.
The model file names no subsystems; reactions are grouped by the subsystem or pathway that their identifiers have in BiGG, VMH, KEGG or MetaCyc, so a group may be only a fragment of its pathway.

1. ATP:CMP phosphotransferase, EC 2.7.4.14, 2.7.4.25
   ATP + CMP + H+ <-> ADP + CDP  (cytosol)
   Genes: 1606__SBML_DOT?SBML_DOT__peg_._1165

2. 2'-Deoxycytidine diphosphate:oxidized-thioredoxin 2'-oxidoreductase, EC 1.17.4.1
   CDP + trdrd -> H2O + dCDP + trdox  (cytosol)
   Genes: 1606__SBML_DOT?SBML_DOT__peg_._1525 and 1606__SBML_DOT?SBML_DOT__peg_._1526 and 1606__SBML_DOT?SBML_DOT__peg_._1527

3. ATP:dCMP phosphotransferase, EC 2.7.4.14, 2.7.4.25
   ATP + H+ + dCMP <-> ADP + dCDP  (cytosol)
   Genes: 1606__SBML_DOT?SBML_DOT__peg_._1165

4. NADPH:oxidized-thioredoxin oxidoreductase, EC 1.6.4.5, 1.8.1.9
   NADPH + H+ + trdox <-> NADP + trdrd  (cytosol)
   Genes: 1606__SBML_DOT?SBML_DOT__peg_._1537 or 1606__SBML_DOT?SBML_DOT__peg_._374

5. 2'-Deoxyuridine 5'-diphosphate:oxidized-thioredoxin 2'-oxidoreductase, EC 1.17.4.1
   UDP + trdrd -> H2O + dUDP + trdox  (cytosol)
   Genes: 1606__SBML_DOT?SBML_DOT__peg_._1525 and 1606__SBML_DOT?SBML_DOT__peg_._1526 and 1606__SBML_DOT?SBML_DOT__peg_._1527

6. ATP:dUMP phosphotransferase, EC 2.7.4.4, 2.7.4.9
   ATP + H+ + dUMP <-> ADP + dUDP  (cytosol)
   Genes: 1606__SBML_DOT?SBML_DOT__peg_._520

7. 2'-Deoxyuridine 5'-triphosphate:oxydized-thioredoxin 2'-oxidoreductase, EC 1.17.4.2
   CTP + trdrd -> H2O + dCTP + trdox  (cytosol)

8. Cytosine aminohydrolase, EC 3.5.4.1
   H2O + H+ + Cytosine -> NH3 + Uracil  (cytosol)
   Genes: 1606__SBML_DOT?SBML_DOT__peg_._150

9. uracil hydro-lyase (adding D-ribose 5-phosphate;pseudouridine-5'-phosphate-forming), EC 3.2.-.-, 4.2.1.70
   Uracil + ribose-5-phosphate -> H2O + Pseudouridine 5'-phosphate  (cytosol)
   Genes: 1606__SBML_DOT?SBML_DOT__peg_._1019 and 1606__SBML_DOT?SBML_DOT__peg_._1160 and 1606__SBML_DOT?SBML_DOT__peg_._1491

10. UMP:diphosphate phospho-alpha-D-ribosyltransferase, EC 2.4.2.9
   Uracil + PRPP -> PPi + H+ + UMP  (cytosol)
   Genes: 1606__SBML_DOT?SBML_DOT__peg_._1492 and 1606__SBML_DOT?SBML_DOT__peg_._893

11. GTP:uridine 5'-phosphotransferase, EC 2.7.1.48
   GTP + Uridine <-> GDP + H+ + UMP  (cytosol)
   Genes: 1606__SBML_DOT?SBML_DOT__peg_._1115

12. ATP:UMP phosphotransferase, EC 2.7.4.14, 2.7.4.22, 2.7.4.4
   ATP + H+ + UMP <-> ADP + UDP  (cytosol)
   Genes: 1606__SBML_DOT?SBML_DOT__peg_._756 or 1606__SBML_DOT?SBML_DOT__peg_._520

13. ATP:uridine 5'-phosphotransferase, EC 2.7.1.48
   ATP + Uridine <-> ADP + H+ + UMP  (cytosol)
   Genes: 1606__SBML_DOT?SBML_DOT__peg_._1115

14. ITP:uridine 5'-phosphotransferase, EC 2.7.1.48
   ITP + Uridine <-> H+ + IDP + UMP  (cytosol)
   Genes: 1606__SBML_DOT?SBML_DOT__peg_._1115

15. ITP:cytidine 5'-phosphotransferase, EC 2.7.1.48
   ITP + Cytidine <-> CMP + H+ + IDP  (cytosol)
   Genes: 1606__SBML_DOT?SBML_DOT__peg_._1165

16. dCMP aminohydrolase, EC 3.5.4.12
   H2O + H+ + dCMP -> NH3 + dUMP  (cytosol)
   Genes: 1606__SBML_DOT?SBML_DOT__peg_._1407

17. ATP:deoxyuridine 5'-phosphotransferase, EC 2.7.1.21
   ATP + Deoxyuridine <-> ADP + H+ + dUMP  (cytosol)
   Genes: 1606__SBML_DOT?SBML_DOT__peg_._889

18. 5,10-Methylenetetrahydrofolate:dUMP C-methyltransferase, EC 2.1.1.45
   5-10-Methylenetetrahydrofolate + dUMP -> dTMP + Dihydrofolate  (cytosol)
   Genes: 1606__SBML_DOT?SBML_DOT__peg_._1174

19. ATP:thymidine 5'-phosphotransferase, EC 2.7.1.21
   ATP + Thymidine <-> ADP + H+ + dTMP  (cytosol)
   Genes: 1606__SBML_DOT?SBML_DOT__peg_._889

20. ATP:dTMP phosphotransferase, EC 2.7.4.12, 2.7.4.13, 2.7.4.9
   ATP + H+ + dTMP <-> ADP + dTDP  (cytosol)
   Genes: 1606__SBML_DOT?SBML_DOT__peg_._1516

21. Orotidine-5'-phosphate:diphosphate phospho-alpha-D-ribosyl-transferase, EC 2.4.2.10
   PRPP + Orotate -> PPi + H+ + Orotidylic acid  (cytosol)
   Genes: 1606__SBML_DOT?SBML_DOT__peg_._1499 or 1606__SBML_DOT?SBML_DOT__peg_._1484

22. orotidine-5'-phosphate carboxy-lyase (UMP-forming), EC 4.1.1.23
   H+ + Orotidylic acid -> CO2 + UMP  (cytosol)
   Genes: 1606__SBML_DOT?SBML_DOT__peg_._1498

23. (S)-Dihydroorotate amidohydrolase, EC 3.5.2.3
   H2O + S-Dihydroorotate <-> H+ + N-Carbamoyl-L-aspartate  (cytosol)
   Genes: 1606__SBML_DOT?SBML_DOT__peg_._1494

24. GTP:cytidine 5'-phosphotransferase, EC 2.7.1.-, 2.7.1.48
   GTP + Cytidine <-> GDP + CMP + H+  (cytosol)
   Genes: 1606__SBML_DOT?SBML_DOT__peg_._1115

25. 2',3'-Cyclic CMP 3'-nucleotidohydrolase, EC 3.1.4.16
   H2O + 2',3'-Cyclic CMP -> H+ + 3'-CMP  (cytosol)
   Genes: 1606__SBML_DOT?SBML_DOT__peg_._300

26. 2',3'-Cyclic UMP 3'-nucleotidohydrolase, EC 3.1.4.16
   H2O + 2',3'-Cyclic UMP -> H+ + 3'-UMP  (cytosol)
   Genes: 1606__SBML_DOT?SBML_DOT__peg_._300

27. UTP:L-glutamine amido-ligase (ADP-forming), EC 6.3.4.2
   H2O + ATP + L-Glutamine + UTP -> ADP + Phosphate + L-Glutamate + CTP + 2 H+  (cytosol)
   Genes: 1606__SBML_DOT?SBML_DOT__peg_._367

28. UTP:ammonia ligase(ADP-forming), EC 6.3.4.2
   ATP + NH3 + UTP <-> ADP + Phosphate + CTP + 2 H+  (cytosol)
   Genes: 1606__SBML_DOT?SBML_DOT__peg_._367

29. 5-Methylcytosine aminohydrolase, EC 3.5.4.1
   H2O + H+ + 5-Methylcytosine -> NH3 + Thymine  (cytosol)
   Genes: 1606__SBML_DOT?SBML_DOT__peg_._150

30. hydrogen-carbonate:L-glutamine amido-ligase (ADP-forming, carbamate-phosphorylating), EC 6.3.5.5
   H2O + 2 ATP + L-Glutamine + H2CO3 -> 2 ADP + Phosphate + L-Glutamate + 2 H+ + Carbamoylphosphate  (cytosol)
   Genes: 1606__SBML_DOT?SBML_DOT__peg_._1495 and 1606__SBML_DOT?SBML_DOT__peg_._1496

31. Carbamoyl-phosphate:L-aspartate carbamoyltransferase, EC 2.1.3.2
   L-Aspartate + Carbamoylphosphate -> Phosphate + H+ + N-Carbamoyl-L-aspartate  (cytosol)
   Genes: 1606__SBML_DOT?SBML_DOT__peg_._1493

32. ATP:cytidine 5'-phosphotransferase, EC 2.7.1.-, 2.7.1.213, 2.7.1.48
   ATP + Cytidine <-> ADP + CMP + H+  (cytosol)
   Genes: 1606__SBML_DOT?SBML_DOT__peg_._1115

33. UTP:cytidine 5'-phosphotransferase, EC 2.7.1.48
   UTP + Cytidine <-> UDP + CMP + H+  (cytosol)
   Genes: 1606__SBML_DOT?SBML_DOT__peg_._1115

34. Deoxycytidine aminohydrolase, EC 3.5.4.14, 3.5.4.5
   H2O + H+ + Deoxycytidine -> NH3 + Deoxyuridine  (cytosol)
   Genes: 1606__SBML_DOT?SBML_DOT__peg_._1435

35. Cytidine aminohydrolase, EC 3.5.4.5
   H2O + H+ + Cytidine -> NH3 + Uridine  (cytosol)
   Genes: 1606__SBML_DOT?SBML_DOT__peg_._1435

36. dUTP nucleotidohydrolase, EC 3.6.1.19, 3.6.1.23
   H2O + dUTP -> PPi + 2 H+ + dUMP  (cytosol)
   Genes: 1606__SBML_DOT?SBML_DOT__peg_._582

Genes: 1606__SBML_DOT?SBML_DOT__peg_._1165, 1606__SBML_DOT?SBML_DOT__peg_._1498, 1606__SBML_DOT?SBML_DOT__peg_._150, 1606__SBML_DOT?SBML_DOT__peg_._1407, 1606__SBML_DOT?SBML_DOT__peg_._1499, 1606__SBML_DOT?SBML_DOT__peg_._1484, 1606__SBML_DOT?SBML_DOT__peg_._1494, 1606__SBML_DOT?SBML_DOT__peg_._1115, 1606__SBML_DOT?SBML_DOT__peg_._300, 1606__SBML_DOT?SBML_DOT__peg_._889, 1606__SBML_DOT?SBML_DOT__peg_._1019, 1606__SBML_DOT?SBML_DOT__peg_._1160, 1606__SBML_DOT?SBML_DOT__peg_._1491, 1606__SBML_DOT?SBML_DOT__peg_._1492, 1606__SBML_DOT?SBML_DOT__peg_._893, 1606__SBML_DOT?SBML_DOT__peg_._367, 1606__SBML_DOT?SBML_DOT__peg_._1493, 1606__SBML_DOT?SBML_DOT__peg_._1495, 1606__SBML_DOT?SBML_DOT__peg_._1496, 1606__SBML_DOT?SBML_DOT__peg_._520, 1606__SBML_DOT?SBML_DOT__peg_._1435, 1606__SBML_DOT?SBML_DOT__peg_._1525, 1606__SBML_DOT?SBML_DOT__peg_._1526, 1606__SBML_DOT?SBML_DOT__peg_._1527, 1606__SBML_DOT?SBML_DOT__peg_._756, 1606__SBML_DOT?SBML_DOT__peg_._582, 1606__SBML_DOT?SBML_DOT__peg_._1516, 1606__SBML_DOT?SBML_DOT__peg_._1537, 1606__SBML_DOT?SBML_DOT__peg_._374, 1606__SBML_DOT?SBML_DOT__peg_._1174

Subsystem: Pyrimidine metabolism